Glycine and Serine Metabolism in Achromobacter xylosoxidans
Subsystem of Achromobacter xylosoxidans GCA_001457475.1 (cristalzucsd/Achromobacter_xylosoxidans), a genome-scale metabolic model of Achromobacter xylosoxidans. It holds 18 reactions and 31 genes.
The model file names no subsystems; reactions are grouped by the subsystem or pathway that their identifiers have in BiGG, VMH, KEGG or MetaCyc, so a group may be only a fragment of its pathway.

- L-Threonine + NAD+ => H+ + L-2-Amino-3-oxobutanoate + NADH in the cytoplasm. L-threonine dehydrogenase (EC 1.1.1.103), encoded by G_CKI04638__46__1 [CKI04638.1].
- Acetyl-CoA + Glycine <=> L-2-Amino-3-oxobutanoate + CoA in the cytoplasm. Glycine C-acetyltransferase (EC 2.3.1.29, 2.3.1.37), encoded by G_CKH98161__46__1 [CKH98161.1].
- ATP + (R)-Glycerate => D-Glycerate 2-phosphate + H+ + ADP in the cytoplasm. Glycerate kinase (EC 2.7.1.31, 2.7.1.165), encoded by G_CKG89339__46__1 [CKG89339.1].
- NAD+ + (S)-2-Hydroxyglutarate <=> 2-Oxoglutarate + H+ + NADH in the cytoplasm. (S)-alpha-hydroxyglutarate dehydrogenase (EC 1.1.1.272, 1.1.1.399), encoded by G_CKG78685__46__1 [CKG78685.1].
- NAD+ + (R)-2-Hydroxyglutarate <=> 2-Oxoglutarate + H+ + NADH in the cytoplasm. (R)-alpha-hydroxyglutarate dehydrogenase, encoded by G_CKG78685__46__1 [CKG78685.1].
- H2O + O-Phospho-L-serine => L-Serine + Phosphate in the periplasm. Phospho-L-serine phosphatase (periplasmic) (EC 3.1.3.3), encoded by G_CKG90289__46__1 [CKG90289.1] or G_CKH02859__46__1 [CKH02859.1] or G_CKH37138__46__1 [CKH37138.1].
- O2 + N-Methyltryptophan + H2O => Formaldehyde + L-Tryptophan + Hydrogen peroxide in the cytoplasm. N-methyltryptophan oxidase (EC 1.5.3.2), encoded by G_CKG65312__46__1 [CKG65312.1] or G_CKG64863__46__1 [CKG64863.1] or G_CKH10494__46__1 [CKH10494.1] or G_CKH45343__46__1 [CKH45343.1].
- 3-Phospho-D-glycerate + NAD+ => H+ + NADH + 3-Phosphohydroxypyruvate in the cytoplasm. Phosphoglycerate dehydrogenase (EC 1.1.1.95), encoded by G_CKG64935__46__1 [CKG64935.1] or G_CKG75480__46__1 [CKG75480.1] or G_CKG78240__46__1 [CKG78240.1] or G_CKG78685__46__1 [CKG78685.1] or G_CKG86697__46__1 [CKG86697.1] or G_CKH23504__46__1 [CKH23504.1] or G_CKH42371__46__1 [CKH42371.1] or G_CKH65083__46__1 [CKH65083.1] or G_CKH79251__46__1 [CKH79251.1] or G_CKH80912__46__1 [CKH80912.1].
- L-Glutamate + 3-Phosphohydroxypyruvate => 2-Oxoglutarate + O-Phospho-L-serine in the cytoplasm. Phosphoserine transaminase (EC 2.6.1.52), encoded by G_CKH08180__46__1 [CKH08180.1].
- O-Phospho-L-serine + H2O => L-Serine + Phosphate in the cytoplasm. Phosphoserine phosphatase (L-serine) (EC 3.1.3.3), encoded by G_CKG90289__46__1 [CKG90289.1] or G_CKH02859__46__1 [CKH02859.1] or G_CKH37138__46__1 [CKH37138.1].
- L-Serine => Ammonium + Pyruvate in the cytoplasm. L-serine deaminase (EC 4.3.1.15, 4.3.1.19, 4.3.1.17), encoded by G_CKH00389__46__1 [CKH00389.1] or G_CKH10262__46__1 [CKH10262.1].
- L-Serine + 5,6,7,8-Tetrahydrofolate <=> 5,10-Methylenetetrahydrofolate + H2O + Glycine in the cytoplasm. Glycine hydroxymethyltransferase, reversible (EC 2.1.2.1), encoded by G_CKG84290__46__1 [CKG84290.1] or G_CKG84290__46__1 [CKG84290.1].
- 4-Hydroxy-L-threonine <=> Glycine + Glycolaldehyde in the cytoplasm. 4-hydroxy-L-threonine aldolase, encoded by G_CKH05274__46__1 [CKH05274.1].
- L-Serine + NADP+ <=> H+ + 2-Aminomalonate semialdehyde + NADPH in the cytoplasm. L-serine dehydrogenase (EC 1.1.1.276), encoded by G_CKI03698__46__1 [CKI03698.1].
- NADP+ + D-Serine <=> H+ + 2-Aminomalonate semialdehyde + NADPH in the cytoplasm. D-serine dehydrogenase, encoded by G_CKG76688__46__1 [CKG76688.1].
- D-Serine => Ammonium + Pyruvate in the cytoplasm. D-serine deaminase (EC 4.3.1.18), encoded by G_CKG99557__46__1 [CKG99557.1].
- O2 + (S)-2-Hydroxyglutarate => 2-Oxoglutarate + Hydrogen peroxide in the cytoplasm. S-2-hydroxyglutarate oxidase, encoded by G_CKG91037__46__1 [CKG91037.1].
- O2 + H2O + Sarcosine => Formaldehyde + Glycine + Hydrogen peroxide in the cytoplasm. Sarcosine oxidase (EC 1.5.3.1), encoded by G_CKG65283__46__1 [CKG65283.1] or G_CKG64799__46__1 [CKG64799.1].

Genes: G_CKH00389__46__1, G_CKH10262__46__1, G_CKI04638__46__1, G_CKG84290__46__1, G_CKH98161__46__1, G_CKG89339__46__1, G_CKH08180__46__1, G_CKG90289__46__1, G_CKH02859__46__1, G_CKH37138__46__1, G_CKG78685__46__1, G_CKG65312__46__1, G_CKG64863__46__1, G_CKH10494__46__1, G_CKH45343__46__1, G_CKG64935__46__1, G_CKG75480__46__1, G_CKG78240__46__1, G_CKG86697__46__1, G_CKH23504__46__1, G_CKH42371__46__1, G_CKH65083__46__1, G_CKH79251__46__1, G_CKH80912__46__1, G_CKG99557__46__1, G_CKI03698__46__1, G_CKG91037__46__1, G_CKH05274__46__1, G_CKG65283__46__1, G_CKG64799__46__1, G_CKG76688__46__1